. (ModelSEED/MicrobiomeNotebooks): Folate biosynthesis
Organism: Mediterraneibacter gnavus ATCC 29149
9 reactions and 5 genes.
The model file names no subsystems; reactions are grouped by the subsystem or pathway that their identifiers have in BiGG, VMH, KEGG or MetaCyc, so a group may be only a fragment of its pathway.

reaction | equation | compartment | EC | gene rule | PMID
rxn03421_c0: 2,5-Diaminopyrimidine nucleoside triphosphate mutase | 2,5-Diaminopyrimidine nucleoside triphosphate <=> 2,5-Diamino-6-(5'-triphosphoryl-3',4'-trihydroxy-2'-oxopentyl)- amino-4-oxopyrimidine | cytosol | 3.5.4.16 | MMHOAN_10870 or MMHOAN_10875 | -
rxn03174_c0: 2-Amino-4-hydroxy-6-(erythro-1,2,3-trihydroxypropyl) dihydropteridine triphosphate hydrolase | 2,5-Diamino-6-(5'-triphosphoryl-3',4'-trihydroxy-2'-oxopentyl)- amino-4-oxopyrimidine => H2O + 7,8-Dihydroneopterin 3'-triphosphate | cytosol | 3.5.4.16 | MMHOAN_06230 | -
rxn03167_c0: 2-Amino-4-hydroxy-6-(erythro-1,2,3-trihydroxypropyl) dihydropteridine triphosphate phosphohydrolase (alkaline optimum) | 3 H2O + 7,8-Dihydroneopterin 3'-triphosphate => 3 Phosphate + 3 H+ + Dihydroneopterin | cytosol | 3.1.3.1 | MMHOAN_00980 | -
rxn02504_c0: 2-amino-4-hydroxy-6-(D-erythro-1,2,3-trihydroxypropyl)-7,8-dihydropteridine glycolaldehyde-lyase | Dihydroneopterin => Glycolaldehyde + 6-hydroxymethyl dihydropterin | cytosol | 4.1.2.25 | - | -
rxn02200_c0: 2-amino-4-hydroxy-6-hydroxymethyl-7,8-dihydropteridine:4-aminobenzoate 2-amino-4-hydroxydihydropteridine-6-methenyltransferase | ABEE + 6-hydroxymethyl dihydropterin => H2O + Dihydropteroate | cytosol | 2.5.1.15 | - | -
rxn01603_c0: 7,8-dihydropteroate:L-glutamate ligase (ADP-forming) | ATP + L-Glutamate + Dihydropteroate => ADP + Phosphate + H+ + Dihydrofolate | cytosol | 6.3.2.12, 6.3.2.17 | MMHOAN_03235 and MMHOAN_03235 | -
rxn01257_c0: chorismate:L-glutamine aminotransferase | L-Glutamine + Chorismate => L-Glutamate + ADC | cytosol | 2.6.1.85 | - | -
rxn00689_c0: Tetrahydrofolate:L-glutamate gamma-ligase (ADP-forming) | ATP + L-Glutamate + Tetrahydrofolate => ADP + Phosphate + H+ + THF-L-glutamate | cytosol | 6.3.2.17 | MMHOAN_03235 | -
rxn03841_c0: 4-amino-4-deoxychorismate pyruvate-lyase | ADC => Pyruvate + H+ + ABEE | cytosol | 4.1.3.38 | - | -